One subsystem of KBase model GCF_000225325.1, a genome-scale metabolic model of Fructilactobacillus sanfranciscensis TMW 1.1304: 3 reactions.
The model file names no subsystems; reactions are grouped by the subsystem or pathway that their identifiers have in BiGG, VMH, KEGG or MetaCyc, so a group may be only a fragment of its pathway.

reaction | equation | compartment | EC | gene rule | PMID
GTP 7,8-8,9-dihydrolase | H2O + GTP => Formate + H+ + 7,8-Dihydroneopterin 3'-triphosphate | cytosol | 3.5.4.16 | - | -
1,4-dihydroxy-2-naphthoate octaprenyltransferase | 1-4-Dihydroxy-2-naphthoate + Farnesylfarnesylgeraniol => CO2 + PPi + 2-Demethylmenaquinol 8 | cytosol | 2.5.1.74 | - | -
S-adenosylmethione:2-demthylmenaquinole methyltransferase (menaquinone 8) | S-Adenosyl-L-methionine + 2-Demethylmenaquinol 8 => S-Adenosyl-homocysteine + H+ + Menaquinol 8 | cytosol | 2.1.1.163 | - | -

Subsystem: superpathway of chorismate metabolism